Pathway: Nitrogen cycle - Nocardia otitidiscaviarum
KEGG pathway nod01310
Organism: Nocardia otitidiscaviarum (Prokaryotes > Bacteria > Actinomycetota > Nocardia)
Derived from the reference map by orthology, which does not show that the pathway is active here.
Class: Pathway map

[Dissimilatory nitrate reduction, nitrate => ammonia (module M00530, complete in this genome)]
1. Nitrate => Nitrite. Nitrite + Acceptor + H2O <=> Nitrate + Reduced acceptor (R00798, EC 1.7.99.-). Catalysed by nitrate reductase / nitrite oxidoreductase, alpha subunit: FOH10_04065; nitrate reductase / nitrite oxidoreductase, beta subunit: narH (FOH10_04060); nitrate reductase gamma subunit: narI (FOH10_04050), FOH10_10130. Alternatively: Nitrate + Hydroquinone <=> Nitrite + Quinone + H2O (R09497, EC 1.7.5.1). Catalysed by nitrate reductase / nitrite oxidoreductase, alpha subunit: FOH10_04065; nitrate reductase / nitrite oxidoreductase, beta subunit: narH; nitrate reductase gamma subunit: narI, FOH10_10130.
2. Nitrite => Ammonia. Ammonia + 3 NAD+ + 2 H2O <=> Nitrite + 3 NADH + 3 H+ (R00787, EC 1.7.1.15). Catalysed by nitrite reductase (NADH) large subunit: nirB (FOH10_03965); nitrite reductase (NADH) small subunit: nirD (FOH10_03970).

[Modules complete in this genome]
- Dissimilatory nitrate reduction, nitrate => ammonia (M00530)
